One subsystem of Nocardia_farcinica_IFM_10152_SEED_model (yw595/SEED), a genome-scale metabolic model of Nocardia farcinica IFM 10152: 6 reactions and 6 genes.

1. D-Glucose-6-phosphate ketol-isomerase, EC 5.3.1.9
   D-glucose-6-phosphate <=> D-fructose-6-phosphate  (cytosol)
   Genes: peg.4805

2. L-Glutamine:D-fructose-6-phosphate aminotransferase (hexose, EC 2.6.1.16
   L-Glutamine + D-fructose-6-phosphate <=> L-Glutamate + D-Glucosamine phosphate  (cytosol)
   Genes: peg.921

3. beta-D-Glucose 6-phosphate ketol-isomerase, EC 5.3.1.9
   beta-D-Glucose 6-phosphate <=> D-fructose-6-phosphate  (cytosol)
   Genes: peg.4805

4. D-Glucose-6-phosphate:NADP+ 1-oxoreductase, EC 1.1.1.363, 1.1.1.49
   NADP + D-glucose-6-phosphate <=> NADPH + H+ + 6-phospho-D-glucono-1-5-lactone  (cytosol)
   Genes: peg.3489

5. D-Fructose-1,6-bisphosphate D-glyceraldehyde-3-phosphate-lyase, EC 4.1.2.13
   D-fructose-1,6-bisphosphate <=> Glycerone-phosphate + Glyceraldehyde3-phosphate  (cytosol)
   Genes: peg.5174

6. 6-Phospho-D-gluconate:NADP+ 2-oxidoreductase (decarboxylating), EC 1.1.1.351, 1.1.1.44
   NADP + 6-Phospho-D-gluconate => NADPH + CO2 + D-Ribulose5-phosphate  (cytosol)
   Genes: (peg.1206) or (peg.5245)

Subsystem: Formaldehyde assimilation: Ribulose monophosphate pathway